Pathway: Metabolic pathways - Limnobacter thiooxidans (part 5 of 6)
KEGG pathway lto01100
Organism: Limnobacter thiooxidans (Prokaryotes > Bacteria > Betaproteobacteria > Limnobacter)
The steps and any description are KEGG's general ones. This genome's genes are matched to them by orthology.

Further reactions:
L-Histidine <=> Hercynine. L-Histidine + 3 S-Adenosyl-L-methionine + H+ <=> Hercynine + 3 S-Adenosyl-L-homocysteine (R01169, EC 2.1.1.44). Catalysed by L-histidine Nalpha-methyltransferase: egtD (RGQ30_25570).
1D-myo-Inositol 3-phosphate <=> myo-Inositol. 1D-myo-Inositol 3-phosphate + H2O <=> myo-Inositol + Orthophosphate (R01187, EC 3.1.3.25). Catalysed by myo-inositol-1(or 4)-monophosphatase: RGQ30_12790.
(S)-Malate <=> Pyruvate + CO2. (S)-Malate + NADP+ <=> Pyruvate + CO2 + NADPH + H+ (R00216, EC 1.1.1.40). Catalysed by malate dehydrogenase (oxaloacetate-decarboxylating)(NADP+): RGQ30_06790.
Dihydrolipoylprotein <=> Lipoylprotein. Dihydrolipoylprotein + NAD+ <=> Lipoylprotein + NADH + H+ (R03815, EC 1.8.1.4). Catalysed by dihydrolipoyl dehydrogenase: lpdA_1, lpdA_2.
UDP-alpha-D-galactose <=> UDP-glucose. UDP-glucose <=> UDP-alpha-D-galactose (R00291, EC 5.1.3.2). Catalysed by UDP-glucose 4-epimerase: galE_1 (RGQ30_02480), galE_2 (RGQ30_27440).
1-Acyl-sn-glycerol 3-phosphate <=> Phosphatidate. Phosphatidate + CoA <=> 1-Acyl-sn-glycerol 3-phosphate + Acyl-CoA (R02241, EC 2.3.1.51). Catalysed by 1-acyl-sn-glycerol-3-phosphate acyltransferase: RGQ30_07180, RGQ30_25900.
1,2-Diacyl-sn-glycerol <=> Triacylglycerol. Triacylglycerol + CoA <=> 1,2-Diacyl-sn-glycerol + Acyl-CoA (R02251, EC 2.3.1.20). Catalysed by wax synthase / diacylglycerol O-acyltransferase: RGQ30_07090, RGQ30_28990.
(S)-1-Pyrroline-5-carboxylate <=> L-Proline. L-Proline + NAD+ <=> (S)-1-Pyrroline-5-carboxylate + NADH + H+ (R01248, EC 1.5.1.2). Catalysed by pyrroline-5-carboxylate reductase: proC.
Prephenate <=> Phenylpyruvate. Prephenate <=> Phenylpyruvate + H2O + CO2 (R01373, EC 4.2.1.51). Catalysed by chorismate mutase / prephenate dehydratase: pheA.
Phenylpyruvate <=> L-Phenylalanine. L-Phenylalanine + 2-Oxoglutarate <=> Phenylpyruvate + L-Glutamate (R00694, EC 2.6.1.1, 2.6.1.9). Catalysed by aspartate aminotransferase: RGQ30_11420; histidinol-phosphate aminotransferase: hisC_1, hisC_2.
Succinate semialdehyde <=> Succinate. Succinate semialdehyde + NAD+ + H2O <=> Succinate + NADH + H+ (R00713, EC 1.2.1.16). Catalysed by succinate-semialdehyde dehydrogenase / glutarate-semialdehyde dehydrogenase: RGQ30_07220.
Succinate semialdehyde <=> Succinate. Succinate semialdehyde + NADP+ + H2O <=> Succinate + NADPH + H+ (R00714, EC 1.2.1.16, 1.2.1.79). Catalysed by succinate-semialdehyde dehydrogenase / glutarate-semialdehyde dehydrogenase: RGQ30_07220.
L-Arogenate <=> L-Phenylalanine. L-Arogenate <=> L-Phenylalanine + H2O + CO2 (R00691, EC 4.2.1.51). Catalysed by chorismate mutase / prephenate dehydratase: pheA.
D-Glucose 1-phosphate <=> D-Glucose 6-phosphate (R08639, EC 5.4.2.2). Catalysed by phosphomannomutase / phosphoglucomutase: RGQ30_25880.
Hexadecanoic acid <=> Palmitoyl-CoA. ATP + Hexadecanoic acid + CoA <=> AMP + Palmitoyl-CoA + Diphosphate (R01280, EC 6.2.1.3). Catalysed by long-chain-fatty-acid---CoA ligase: RGQ30_04110, RGQ30_13130, RGQ30_16250, RGQ30_22040.
Ubiquinone + NADH + H+ => Ubiquinol + NAD+. Ubiquinone + NADH + H+ + 4 H+ <=> Ubiquinol + NAD+ + 4 H+ (R11945, EC 7.1.1.2). Catalysed by NADH-quinone oxidoreductase subunit A: RGQ30_12390; NADH-quinone oxidoreductase subunit B: RGQ30_12400; NADH-quinone oxidoreductase subunit C: RGQ30_12410; NADH-quinone oxidoreductase subunit D: RGQ30_12420; NADH-quinone oxidoreductase subunit E: nuoE (RGQ30_12430); NADH-quinone oxidoreductase subunit F: nuoF (RGQ30_12440); NADH-quinone oxidoreductase subunit G: nuoG (RGQ30_12450); NADH-quinone oxidoreductase subunit H: nuoH (RGQ30_12460); NADH-quinone oxidoreductase subunit I: nuoI (RGQ30_12470); NADH-quinone oxidoreductase subunit J: RGQ30_12480; NADH-quinone oxidoreductase subunit K: nuoK (RGQ30_12490); NADH-quinone oxidoreductase subunit L: nuoL (RGQ30_12500); NADH-quinone oxidoreductase subunit M: RGQ30_12510; NADH-quinone oxidoreductase subunit N: nuoN (RGQ30_12520).
D-Ribose 5-phosphate <=> 5-Phospho-alpha-D-ribose 1-diphosphate. ATP + D-Ribose 5-phosphate <=> AMP + 5-Phospho-alpha-D-ribose 1-diphosphate (R01049, EC 2.7.6.1). Catalysed by ribose-phosphate pyrophosphokinase: RGQ30_03200.
Thiosulfate <=> Sulfate. Thiosulfate + 5 H2O + 8 Ferricytochrome c <=> 2 Sulfate + 8 Ferrocytochrome c + 10 H+ (R10151). Catalysed by L-cysteine S-thiosulfotransferase: soxA (RGQ30_14120); L-cysteine S-thiosulfotransferase: RGQ30_14130; S-sulfosulfanyl-L-cysteine sulfohydrolase: soxB (RGQ30_14140); sulfane dehydrogenase subunit SoxC: soxC (RGQ30_14080); sulfur-oxidizing protein SoxY: RGQ30_09180, soxY (RGQ30_14100); sulfur-oxidizing protein SoxZ: soxZ (RGQ30_14110); S-disulfanyl-L-cysteine oxidoreductase SoxD: RGQ30_14090.
Hydrogen sulfide <=> Sulfur. Hydrogen sulfide + 2 Ferricytochrome c <=> Sulfur + 2 Ferrocytochrome c + 2 H+ (R09499, EC 1.8.2.3). Catalysed by sulfide dehydrogenase [flavocytochrome c] flavoprotein chain: RGQ30_09850; cytochrome subunit of sulfide dehydrogenase: RGQ30_09860.
2-Oxoadipate <=> Glutaryl-CoA. 2-Oxoadipate + CoA + NAD+ <=> Glutaryl-CoA + CO2 + NADH + H+ (R01933, EC 1.2.1.-). Catalysed by dihydrolipoyl dehydrogenase: lpdA_1, lpdA_2; 2-oxoglutarate dehydrogenase E2 component (dihydrolipoamide succinyltransferase): odhB.
Malonyl-[acyl-carrier protein] + Hexadecanoyl-[acp] <=> 3-Oxostearoyl-[acp]. Hexadecanoyl-[acp] + Malonyl-[acyl-carrier protein] <=> 3-Oxostearoyl-[acp] + Acyl-carrier protein + CO2 (R07762, EC 2.3.1.179). Catalysed by 3-oxoacyl-[acyl-carrier-protein] synthase II: fabF.
3-Oxostearoyl-[acp] <=> (3R)-3-Hydroxyoctadecanoyl-[acyl-carrier protein]. 3-Oxostearoyl-[acp] + NADPH + H+ <=> (3R)-3-Hydroxyoctadecanoyl-[acyl-carrier protein] + NADP+ (R07763, EC 1.1.1.100). Catalysed by 3-oxoacyl-[acyl-carrier protein] reductase: RGQ30_09120, fabG.
(3R)-3-Hydroxyoctadecanoyl-[acyl-carrier protein] <=> (2E)-Octadecenoyl-[acp]. (3R)-3-Hydroxyoctadecanoyl-[acyl-carrier protein] <=> (2E)-Octadecenoyl-[acp] + H2O (R07764, EC 2.3.1.-, 4.2.1.-). Catalysed by 3-hydroxyacyl-[acyl-carrier-protein] dehydratase: fabZ.
(2E)-Octadecenoyl-[acp] <=> Octadecanoyl-[acyl-carrier protein]. (2E)-Octadecenoyl-[acp] + NADH + H+ <=> Octadecanoyl-[acyl-carrier protein] + NAD+ (R07765, EC 1.3.1.9). Catalysed by enoyl-[acyl-carrier protein] reductase I: fabI; enoyl-[acyl-carrier protein] reductase II: RGQ30_22200.
Retinol <=> Retinal. Retinol + NAD+ <=> Retinal + NADH + H+ (R02124, EC 1.1.1.1). Catalysed by S-(hydroxymethyl)glutathione dehydrogenase / alcohol dehydrogenase: RGQ30_08190.
CoA <=> Acyl-carrier protein. CoA + Apo-[acyl-carrier protein] <=> Adenosine 3',5'-bisphosphate + Acyl-carrier protein (R01625, EC 2.7.8.7, 2.7.8.-). Catalysed by holo-[acyl-carrier protein] synthase: acpS (RGQ30_15450); 4'-phosphopantetheinyl transferase: RGQ30_26330.
Acetoacetyl-CoA <=> Acetoacetate. Succinyl-CoA + Acetoacetate <=> Succinate + Acetoacetyl-CoA (R00410, EC 2.8.3.5). Catalysed by 3-oxoacid CoA-transferase subunit A: RGQ30_12560; 3-oxoacid CoA-transferase subunit B: RGQ30_12570.
(S)-3-Hydroxybutanoyl-CoA <=> (R)-3-Hydroxybutanoyl-CoA (R03276, EC 5.1.2.3). Catalysed by 3-hydroxyacyl-CoA dehydrogenase / enoyl-CoA hydratase / 3-hydroxybutyryl-CoA epimerase: RGQ30_03970.
(R)-3-Hydroxybutanoyl-CoA <=> Poly-beta-hydroxybutyrate. n (R)-3-Hydroxybutanoyl-CoA <=> Poly-beta-hydroxybutyrate + n CoA (R04254, EC 2.3.1.304). Catalysed by poly[(R)-3-hydroxyalkanoate] polymerase subunit PhaC: phaC (RGQ30_18540), RGQ30_23290, RGQ30_29180.
Poly-beta-hydroxybutyrate <=> (R)-3-((R)-3-Hydroxybutanoyloxy)butanoate. Poly-beta-hydroxybutyrate + H2O <=> Poly[(R)-3-hydroxybutanoate]x + (R)-3-((R)-3-Hydroxybutanoyloxy)butanoate (R05118, EC 3.1.1.75). Catalysed by poly(3-hydroxybutyrate) depolymerase: phaZ (RGQ30_19440).
Propanoyl-CoA <=> 2-Methylacetoacetyl-CoA. Propanoyl-CoA + Acetyl-CoA <=> CoA + 2-Methylacetoacetyl-CoA (R00927, EC 2.3.1.16). Catalysed by acetyl-CoA acyltransferase: RGQ30_22050, RGQ30_27230.
2,5-Dichloro-4-oxohex-2-enedioate <=> 2,5-Dichloro-carboxymethylenebut-2-en-4-olide. 2,5-Dichloro-carboxymethylenebut-2-en-4-olide + H2O <=> 2,5-Dichloro-4-oxohex-2-enedioate (R06835, EC 3.1.1.45). Catalysed by carboxymethylenebutenolidase: RGQ30_08710, RGQ30_17010, RGQ30_20560.
Fumarate <=> L-Aspartate. L-Aspartate <=> Fumarate + Ammonia (R00490, EC 4.3.1.1). Catalysed by aspartate ammonia-lyase: aspA (RGQ30_27070).
L-Glutamate <=> L-Glutamine. L-Glutamine + H2O <=> L-Glutamate + Ammonia (R00256, EC 6.3.5.5). Catalysed by carbamoyl-phosphate synthase large subunit: carB; carbamoyl-phosphate synthase small subunit: carA.
L-Glutamate <=> D-Glutamate (R00260, EC 5.1.1.3). Catalysed by glutamate racemase: murI (RGQ30_06450).
2-Oxoglutarate <=> L-Glutamate. 2 L-Glutamate + NADP+ <=> L-Glutamine + 2-Oxoglutarate + NADPH + H+ (R00114, EC 1.4.1.13). Catalysed by glutamate synthase (NADPH) large chain: RGQ30_27820; glutamate synthase (NADPH) small chain: RGQ30_27810.
(4R)-4-Hydroxy-2-oxoglutarate <=> L-erythro-4-Hydroxyglutamate. L-erythro-4-Hydroxyglutamate + 2-Oxoglutarate <=> (4R)-4-Hydroxy-2-oxoglutarate + L-Glutamate (R05052, EC 2.6.1.1). Catalysed by aspartate aminotransferase: RGQ30_11420.
Glyoxylate <=> Glycolate. Glycolate + Acceptor <=> Glyoxylate + Reduced acceptor (R00476, EC 1.1.99.14). Catalysed by glycolate dehydrogenase FAD-linked subunit: RGQ30_05760; glycolate dehydrogenase FAD-binding subunit: glcE; glycolate dehydrogenase iron-sulfur subunit: glcF.
alpha-Aminopropiononitrile <=> Alanine. alpha-Aminopropiononitrile + 2 H2O <=> Alanine + Ammonia (R03542, EC 3.5.5.1). Catalysed by nitrilase: RGQ30_11490.
gamma-Amino-gamma-cyanobutanoate <=> Glutamate. gamma-Amino-gamma-cyanobutanoate + 2 H2O <=> Glutamate + Ammonia (R01887, EC 3.5.5.1). Catalysed by nitrilase: RGQ30_11490.
Acetate <=> Acetyl adenylate. ATP + Acetate <=> Diphosphate + Acetyl adenylate (R00316, EC 6.2.1.1). Catalysed by acetyl-CoA synthetase: acs.
Acetyl adenylate <=> Acetyl-CoA. Acetyl adenylate + CoA <=> AMP + Acetyl-CoA (R00236, EC 6.2.1.1). Catalysed by acetyl-CoA synthetase: acs.
Acetaldehyde <=> Acetate. Acetaldehyde + NADP+ + H2O <=> Acetate + NADPH + H+ (R00711, EC 1.2.1.-). Catalysed by aldehyde dehydrogenase: RGQ30_09160.
Pyruvate <=> Acetyl-CoA. Pyruvate + CoA + NAD+ <=> Acetyl-CoA + CO2 + NADH + H+ (R00209, EC 1.2.1.104). Catalysed by pyruvate dehydrogenase E1 component: aceE (RGQ30_13470); dihydrolipoyl dehydrogenase: lpdA_1, lpdA_2; pyruvate dehydrogenase E2 component (dihydrolipoyllysine-residue acetyltransferase): aceF (RGQ30_13480).
Pyruvate <=> L-Cysteine. L-Cysteine + H2O <=> Hydrogen sulfide + Pyruvate + Ammonia (R00782, EC 4.4.1.13). Catalysed by cysteine-S-conjugate beta-lyase: RGQ30_16810.
L-Cystine <=> Thiocysteine. L-Cystine + H2O <=> Pyruvate + Ammonia + Thiocysteine (R02408, EC 4.4.1.13). Catalysed by cysteine-S-conjugate beta-lyase: RGQ30_16810.
L-Cysteate <=> 3-Sulfopyruvate. L-Cysteate + 2-Oxoglutarate <=> 3-Sulfopyruvate + L-Glutamate (R02433, EC 2.6.1.1). Catalysed by aspartate aminotransferase: RGQ30_11420.
D-Alanine <=> D-Alanyl-D-alanine. ATP + 2 D-Alanine <=> ADP + Orthophosphate + D-Alanyl-D-alanine (R01150, EC 6.3.2.4). Catalysed by D-alanine-D-alanine ligase: RGQ30_04790.
3-Sulfinylpyruvate <=> 3-Sulfino-L-alanine. 3-Sulfino-L-alanine + 2-Oxoglutarate <=> 3-Sulfinylpyruvate + L-Glutamate (R02619, EC 2.6.1.1). Catalysed by aspartate aminotransferase: RGQ30_11420.
L-Cysteine + [Enzyme]-cysteine <=> [Enzyme]-S-sulfanylcysteine. [Enzyme]-cysteine + L-Cysteine <=> [Enzyme]-S-sulfanylcysteine + L-Alanine (R07460, EC 2.8.1.7). Catalysed by cysteine desulfurase: RGQ30_11380.
Mercaptopyruvate <=> L-Cysteine. L-Cysteine + 2-Oxoglutarate <=> Mercaptopyruvate + Glutamate (R00896, EC 2.6.1.1). Catalysed by aspartate aminotransferase: RGQ30_11420.
Phosphoenolpyruvate <=> Pyruvate. Nucleoside triphosphate + Pyruvate <=> NDP + Phosphoenolpyruvate (R02320, EC 2.7.1.40). Catalysed by pyruvate kinase: pyk.
Oxaloacetate <=> L-Aspartate. L-Aspartate + H2O + Oxygen <=> Oxaloacetate + Ammonia + Hydrogen peroxide (R00357, EC 1.4.3.16). Catalysed by L-aspartate oxidase: nadB.
Glyoxylate <=> Glycolate. Glycolate + NAD+ <=> Glyoxylate + NADH + H+ (R00717, EC 1.1.1.29). Catalysed by glycerate dehydrogenase: RGQ30_26670.
2-Oxoglutarate <=> Succinyl-CoA. 2-Oxoglutarate + CoA + NAD+ <=> Succinyl-CoA + CO2 + NADH + H+ (R08549, EC 1.2.1.105). Catalysed by 2-oxoglutarate dehydrogenase E1 component: RGQ30_18660; dihydrolipoyl dehydrogenase: lpdA_1, lpdA_2; 2-oxoglutarate dehydrogenase E2 component (dihydrolipoamide succinyltransferase): odhB.
5'-Methylthioadenosine <=> 5'-S-Methyl-5'-thioinosine. 5'-Methylthioadenosine + H2O <=> 5'-S-Methyl-5'-thioinosine + Ammonia (R09660, EC 3.5.4.31). Catalysed by 5-methylthioadenosine/S-adenosylhomocysteine deaminase: RGQ30_08300.
5'-S-Methyl-5'-thioinosine <=> S-Methyl-5-thio-D-ribose 1-phosphate. 5'-S-Methyl-5'-thioinosine + Orthophosphate <=> Hypoxanthine + S-Methyl-5-thio-D-ribose 1-phosphate (R09668, EC 2.4.2.44). Catalysed by 5'-methylthioinosine phosphorylase: RGQ30_16130.
2-Methylpropanoyl-CoA <=> 2-Methylprop-2-enoyl-CoA. 2-Methylpropanoyl-CoA + Acceptor <=> 2-Methylprop-2-enoyl-CoA + Reduced acceptor (R02661, EC 1.3.8.7). Catalysed by acyl-CoA dehydrogenase: RGQ30_22070, RGQ30_23610, RGQ30_29980, RGQ30_30310.
2-Methylprop-2-enoyl-CoA <=> (S)-3-Hydroxyisobutyryl-CoA. 2-Methylprop-2-enoyl-CoA + H2O <=> (S)-3-Hydroxyisobutyryl-CoA (R04224, EC 4.2.1.17). Catalysed by enoyl-CoA hydratase: RGQ30_04600, RGQ30_13930; 3-hydroxyacyl-CoA dehydrogenase / enoyl-CoA hydratase / 3-hydroxybutyryl-CoA epimerase: RGQ30_03970.
(S)-3-Hydroxyisobutyrate <=> (S)-Methylmalonate semialdehyde. (S)-3-Hydroxyisobutyrate + NAD+ <=> (S)-Methylmalonate semialdehyde + NADH + H+ (R05066, EC 1.1.1.31). Catalysed by 3-hydroxyisobutyrate dehydrogenase: RGQ30_06090.
(S)-Methylmalonate semialdehyde <=> Propanoyl-CoA. (S)-Methylmalonate semialdehyde + CoA + NAD+ <=> Propanoyl-CoA + CO2 + NADH + H+ (R00935, EC 1.2.1.27). Catalysed by malonate-semialdehyde dehydrogenase (acetylating) / methylmalonate-semialdehyde dehydrogenase: RGQ30_31520.
(9Z,12Z,15Z)-Octadecatrienoic acid <=> Phosphatidylcholine. Phosphatidylcholine + H2O <=> 1-Acyl-sn-glycero-3-phosphocholine + (9Z,12Z,15Z)-Octadecatrienoic acid (R07859, EC 3.1.1.4). Catalysed by phospholipase A1/A2: RGQ30_28860.
(9Z,12Z,15Z)-Octadecatrienoic acid <=> Phosphatidylcholine. Phosphatidylcholine + H2O <=> 2-Acyl-sn-glycero-3-phosphocholine + (9Z,12Z,15Z)-Octadecatrienoic acid (R07860, EC 3.1.1.32). Catalysed by phospholipase A1/A2: RGQ30_28860.
D-Phenylalanine <=> Phenylpyruvate. D-Phenylalanine + H2O + Quinone <=> Phenylpyruvate + Ammonia + Hydroquinone (R01374, EC 1.4.5.1). Catalysed by D-amino-acid dehydrogenase: RGQ30_26200.
2-Phenylacetamide <=> Phenylacetic acid. 2-Phenylacetamide + H2O <=> Phenylacetic acid + Ammonia (R02540, EC 3.5.1.4). Catalysed by amidase: RGQ30_14800, RGQ30_18900.
L-Phenylalanine <=> 2-Phenylacetamide. L-Phenylalanine + Oxygen <=> 2-Phenylacetamide + CO2 (R00698, EC 1.11.1.21). Catalysed by catalase-peroxidase: katG (RGQ30_13900).
(S)-4-Hydroxymandelate <=> 4-Hydroxyphenylglyoxylate. (S)-4-Hydroxymandelate + Oxygen <=> 4-Hydroxyphenylglyoxylate + Hydrogen peroxide (R06633, EC 1.1.3.46). Catalysed by 4-hydroxymandelate oxidase: RGQ30_23430.
4-Coumaryl alcohol <=> p-Hydroxyphenyl lignin (R04007, EC 1.11.1.21). Catalysed by catalase-peroxidase: katG.
Coniferyl alcohol <=> Guaiacyl lignin (R02596, EC 1.11.1.21). Catalysed by catalase-peroxidase: katG.
Sinapyl alcohol <=> Syringyl lignin (R03919, EC 1.11.1.21). Catalysed by catalase-peroxidase: katG.
Itaconate <=> Itaconyl-CoA. ATP + Itaconate + CoA <=> ADP + Orthophosphate + Itaconyl-CoA (R02404, EC 6.2.1.5). Catalysed by succinyl-CoA synthetase alpha subunit: sucD; succinyl-CoA synthetase beta subunit: sucC.
GTP <=> Guanosine 3'-diphosphate 5'-triphosphate. ATP + GTP <=> AMP + Guanosine 3'-diphosphate 5'-triphosphate (R00429, EC 2.7.6.5). Catalysed by GTP pyrophosphokinase: RGQ30_11070; GTP diphosphokinase / guanosine-3',5'-bis(diphosphate) 3'-diphosphatase: RGQ30_10780.
Guanosine 3'-diphosphate 5'-triphosphate <=> Guanosine 3',5'-bis(diphosphate). Guanosine 3'-diphosphate 5'-triphosphate + H2O <=> Guanosine 3',5'-bis(diphosphate) + Orthophosphate (R03409, EC 3.6.1.11, 3.6.1.40). Catalysed by exopolyphosphatase / guanosine-5'-triphosphate,3'-diphosphate pyrophosphatase: ppx (RGQ30_11040).
Guanosine 3',5'-bis(diphosphate) <=> GDP. Guanosine 3',5'-bis(diphosphate) + H2O <=> GDP + Diphosphate (R00336, EC 3.1.7.2). Catalysed by GTP diphosphokinase / guanosine-3',5'-bis(diphosphate) 3'-diphosphatase: RGQ30_10780.
GDP <=> GTP. GTP + Pyruvate <=> GDP + Phosphoenolpyruvate (R00430, EC 2.7.1.40). Catalysed by pyruvate kinase: pyk.
GTP <=> 3',5'-Cyclic GMP. GTP <=> 3',5'-Cyclic GMP + Diphosphate (R00434, EC 4.6.1.1). Catalysed by adenylate cyclase: RGQ30_11920.
Xanthosine 5'-phosphate <=> Xanthosine. Xanthosine 5'-phosphate + H2O <=> Xanthosine + Orthophosphate (R02719, EC 3.1.3.5). Catalysed by 5'/3'-nucleotidase: surE.
Xanthosine <=> Xanthine. Xanthosine + Orthophosphate <=> Xanthine + alpha-D-Ribose 1-phosphate (R02297, EC 2.4.2.1). Catalysed by purine/pyrimidine-nucleoside phosphorylase: RGQ30_22260.
dGTP <=> dGMP. dGTP + H2O <=> dGMP + Diphosphate (R01855, EC 3.6.1.-). Catalysed by XTP/dITP diphosphohydrolase: rdgB (RGQ30_10880).
dGTP <=> Deoxyguanosine. dGTP + H2O <=> Deoxyguanosine + Triphosphate (R01856, EC 3.1.5.1). Catalysed by dGTPase: RGQ30_27840.
Deoxyguanosine <=> dGMP. dGMP + H2O <=> Deoxyguanosine + Orthophosphate (R01968, EC 3.1.3.5). Catalysed by 5'/3'-nucleotidase: surE.
Dihydrofolate <=> Folate. Dihydrofolate + NAD+ <=> Folate + NADH + H+ (R02235, EC 1.5.1.3). Catalysed by dihydrofolate reductase: RGQ30_13540.
Folate <=> Tetrahydrofolate. Tetrahydrofolate + 2 NAD+ <=> Folate + 2 NADH + 2 H+ (R00937, EC 1.5.1.3). Catalysed by dihydrofolate reductase: RGQ30_13540.
Tetrahydrofolate <=> 10-Formyltetrahydrofolate. 10-Formyltetrahydrofolate + H2O <=> Formate + Tetrahydrofolate (R00944, EC 3.5.1.10). Catalysed by formyltetrahydrofolate deformylase: purU (RGQ30_26920).
Folinic acid <=> 5,10-Methenyltetrahydrofolate. ATP + Folinic acid + H+ <=> ADP + Orthophosphate + 5,10-Methenyltetrahydrofolate (R02301, EC 6.3.3.2). Catalysed by 5-formyltetrahydrofolate cyclo-ligase: RGQ30_07890.
Tetrahydrofolate <=> 10-Formyltetrahydrofolate. L-Methionyl-tRNA + 10-Formyltetrahydrofolate <=> Tetrahydrofolate + N-Formylmethionyl-tRNA (R03940, EC 2.1.2.9). Catalysed by methionyl-tRNA formyltransferase: fmt (RGQ30_00540).
Tetrahydrofolate <=> 5,10-Methenyltetrahydrofolate. 5'-Phosphoribosylglycinamide + 5,10-Methenyltetrahydrofolate + H2O <=> 5'-Phosphoribosyl-N-formylglycinamide + Tetrahydrofolate (R04326, EC 2.1.2.2). Catalysed by phosphoribosylglycinamide formyltransferase 1: purN.
Folate <=> Tetrahydrofolate. Tetrahydrofolate + 2 NADP+ <=> Folate + 2 NADPH + 2 H+ (R00940, EC 1.5.1.3). Catalysed by dihydrofolate reductase: RGQ30_13540.
Dihydrofolate <=> Folate. Dihydrofolate + NADP+ <=> Folate + NADPH + H+ (R02236, EC 1.5.1.3). Catalysed by dihydrofolate reductase: RGQ30_13540.
P1,P4-Bis(5'-adenosyl)tetraphosphate <=> ADP. P1,P4-Bis(5'-adenosyl)tetraphosphate + H2O <=> 2 ADP (R00125, EC 3.6.1.41). Catalysed by bis(5'-nucleosyl)-tetraphosphatase (symmetrical): apaH (RGQ30_25890).
AMP <=> Adenosine. ATP + Adenosine <=> ADP + AMP (R00185, EC 2.7.1.20). Catalysed by adenosine kinase: RGQ30_05400.
Adenosine <=> Adenine. Adenosine + Orthophosphate <=> Adenine + alpha-D-Ribose 1-phosphate (R01561, EC 2.4.2.1). Catalysed by purine-nucleoside/S-methyl-5'-thioadenosine phosphorylase / adenosine deaminase: pgeF; purine/pyrimidine-nucleoside phosphorylase: RGQ30_22260.
ATP <=> 3',5'-Cyclic AMP. ATP <=> 3',5'-Cyclic AMP + Diphosphate (R00089, EC 4.6.1.1). Catalysed by adenylate cyclase: RGQ30_11920.
dATP <=> dADP. dATP + Pyruvate <=> dADP + Phosphoenolpyruvate (R01138, EC 2.7.1.40). Catalysed by pyruvate kinase: pyk.
dADP <=> dAMP. ATP + dAMP <=> ADP + dADP (R01547, EC 2.7.4.3). Catalysed by adenylate kinase: adk.
dAMP <=> Deoxyadenosine. dAMP + H2O <=> Deoxyadenosine + Orthophosphate (R02088, EC 3.1.3.5). Catalysed by 5'/3'-nucleotidase: surE.
Methanesulfonic acid <=> Sulfite. Methanesulfonic acid + Reduced FMN + Oxygen <=> FMN + Sulfite + H2O + Formaldehyde (R10206, EC 1.14.14.34, 1.14.14.5). Catalysed by FMN reductase: ssuE (RGQ30_24740); alkanesulfonate monooxygenase: ssuD (RGQ30_24810).
Cob(I)yrinate a,c diamide <=> Adenosyl cobyrinate a,c diamide. Cob(I)yrinate a,c diamide + ATP <=> Adenosyl cobyrinate a,c diamide + Triphosphate (R05220, EC 2.5.1.17). Catalysed by cob(I)alamin adenosyltransferase: RGQ30_26170.
Dimethylallyl diphosphate <=> tRNA containing 6-isopentenyladenosine. Dimethylallyl diphosphate + tRNA adenine <=> Diphosphate + tRNA containing 6-isopentenyladenosine (R01122, EC 2.5.1.75). Catalysed by tRNA dimethylallyltransferase: miaA (RGQ30_07520).
3-Methyl-2-oxobutanoic acid <=> L-Valine. L-Valine + Pyruvate <=> 3-Methyl-2-oxobutanoic acid + L-Alanine (R01215, EC 2.6.1.66). Catalysed by alanine-synthesizing transaminase: RGQ30_13260.
D-Fructose 1-phosphate <=> Glycerone phosphate. D-Fructose 1-phosphate <=> Glycerone phosphate + D-Glyceraldehyde (R02568, EC 4.1.2.13). Catalysed by fructose-bisphosphate aldolase, class II: fba.
D-Mannose <=> D-Mannose 6-phosphate. Protein N(pi)-phospho-L-histidine + D-Mannose <=> Protein histidine + D-Mannose 6-phosphate (R02630, EC 2.7.1.191). Catalysed by mannose PTS system EIIA component: RGQ30_29790.
CTP <=> CMP. CTP + H2O <=> CMP + Diphosphate (R00515, EC 3.6.1.-). Catalysed by nucleoside triphosphate pyrophosphatase: RGQ30_26420.
CMP <=> Cytidine. CMP + H2O <=> Cytidine + Orthophosphate (R00511, EC 3.1.3.5). Catalysed by 5'/3'-nucleotidase: surE.
Cytidine <=> Cytosine. Cytidine + Orthophosphate <=> Cytosine + alpha-D-Ribose 1-phosphate (R02296, EC 2.4.2.2). Catalysed by purine/pyrimidine-nucleoside phosphorylase: RGQ30_22260.
CDP <=> CMP. ATP + CMP <=> ADP + CDP (R00512, EC 2.7.4.25). Catalysed by CMP/dCMP kinase: cmk (RGQ30_08370).
dCTP <=> dUTP. dCTP + H2O <=> dUTP + Ammonia (R02325, EC 3.5.4.13). Catalysed by dCTP deaminase: dcd (RGQ30_16840).
dUDP <=> dUMP. ATP + dUMP <=> ADP + dUDP (R02098, EC 2.7.4.9). Catalysed by dTMP kinase: tmk.
L-Serine <=> 5,10-Methylenetetrahydromethanopterin. L-Serine + 5,6,7,8-Tetrahydromethanopterin <=> 5,10-Methylenetetrahydromethanopterin + Glycine + H2O (R09099, EC 2.1.2.1). Catalysed by glycine hydroxymethyltransferase: RGQ30_06890.
D-Glycerate <=> 2-Hydroxy-3-oxopropanoate. D-Glycerate + NAD+ <=> 2-Hydroxy-3-oxopropanoate + NADH + H+ (R01745, EC 1.1.1.60). Catalysed by 2-hydroxy-3-oxopropionate reductase: RGQ30_06360.
D-Glycerate <=> 2-Hydroxy-3-oxopropanoate. D-Glycerate + NADP+ <=> 2-Hydroxy-3-oxopropanoate + NADPH + H+ (R01747, EC 1.1.1.60). Catalysed by 2-hydroxy-3-oxopropionate reductase: RGQ30_06360.
N-Acetyl-D-glucosamine <=> N-Acetyl-alpha-D-glucosamine 1-phosphate. N-Acetyl-D-glucosamine + ATP <=> N-Acetyl-alpha-D-glucosamine 1-phosphate + ADP (R08968, EC 2.7.1.162, 2.7.1.-). Catalysed by N-acetylmuramate 1-kinase: RGQ30_06500.
Chitobiose <=> N-Acetyl-D-glucosamine. Chitobiose + H2O <=> 2 N-Acetyl-D-glucosamine (R00022, EC 3.2.1.52). Catalysed by beta-N-acetylhexosaminidase: nagZ (RGQ30_15460).
Uroporphyrinogen I <=> Coproporphyrinogen I. Uroporphyrinogen I <=> Coproporphyrinogen I + 4 CO2 (R04972, EC 4.1.1.37). Catalysed by uroporphyrinogen decarboxylase: hemE.
Heme <=> Heme O. Heme + H2O + trans,trans-Farnesyl diphosphate <=> Heme O + Diphosphate (R07411, EC 2.5.1.141). Catalysed by heme o synthase: cyoE (RGQ30_02010).
Heme O <=> Heme A. Heme O + H2O + 2 Acceptor <=> Heme A + 2 Reduced acceptor (R07412, EC 1.17.99.9). Catalysed by heme a synthase: RGQ30_02000.
Hydroxyproline <=> L-1-Pyrroline-3-hydroxy-5-carboxylate. Hydroxyproline + NAD+ <=> L-1-Pyrroline-3-hydroxy-5-carboxylate + NADH + H+ (R03291, EC 1.5.1.2). Catalysed by pyrroline-5-carboxylate reductase: proC.
Hydroxyproline <=> L-1-Pyrroline-3-hydroxy-5-carboxylate. Hydroxyproline + NADP+ <=> L-1-Pyrroline-3-hydroxy-5-carboxylate + NADPH + H+ (R03293, EC 1.5.1.2). Catalysed by pyrroline-5-carboxylate reductase: proC.
alpha-D-Ribose 1-phosphate <=> D-Ribose 5-phosphate (R01057, EC 5.4.2.2). Catalysed by phosphomannomutase / phosphoglucomutase: RGQ30_25880.
UMP <=> UTP. UTP + H2O <=> UMP + Diphosphate (R00662, EC 3.6.1.-). Catalysed by nucleoside triphosphate pyrophosphatase: RGQ30_26420.
UMP <=> Uridine. UMP + H2O <=> Uridine + Orthophosphate (R00963, EC 3.1.3.5). Catalysed by 5'/3'-nucleotidase: surE.
UMP <=> Uracil. UMP + Diphosphate <=> Uracil + 5-Phospho-alpha-D-ribose 1-diphosphate (R00966, EC 2.4.2.9). Catalysed by pyrimidine operon attenuation protein / uracil phosphoribosyltransferase: pyrR (RGQ30_25930).
Thiamin diphosphate <=> Thiamin monophosphate. Thiamin diphosphate + H2O <=> Thiamin monophosphate + Orthophosphate (R00615, EC 3.6.1.-). Catalysed by ribosome biogenesis GTPase / thiamine phosphate phosphatase: rsgA.
Thiamin diphosphate <=> Thiamin triphosphate. Thiamin diphosphate + ADP <=> Thiamin triphosphate + AMP (R11319, EC 2.7.4.3). Catalysed by adenylate kinase: adk.
Inositol 1-phosphate <=> myo-Inositol. Inositol 1-phosphate + H2O <=> myo-Inositol + Orthophosphate (R01185, EC 3.1.3.25). Catalysed by myo-inositol-1(or 4)-monophosphatase: RGQ30_12790.
Menaquinone <=> Menaquinol. Menaquinone + H+ + NADH <=> Menaquinol + NAD+ (R02964, EC 1.6.5.2). Catalysed by NAD(P)H dehydrogenase (quinone): RGQ30_20580, RGQ30_25730; NAD(P)H dehydrogenase (quinone): wrbA (RGQ30_19720), RGQ30_26620.
2-Polyprenyl-6-methoxyphenol <=> 2-Polyprenyl-6-methoxy-1,4-benzoquinone. 2-Polyprenyl-6-methoxyphenol + Oxygen <=> 2-Polyprenyl-6-methoxy-1,4-benzoquinone + H2O (R08773, EC 1.14.13.-). Catalysed by 2-octaprenyl-6-methoxyphenol hydroxylase: RGQ30_06530.
2-Polyprenyl-6-methoxy-1,4-benzoquinone <=> 2-Polyprenyl-3-methyl-6-methoxy-1,4-benzoquinone. 2-Polyprenyl-6-methoxy-1,4-benzoquinone + S-Adenosyl-L-methionine <=> 2-Polyprenyl-3-methyl-6-methoxy-1,4-benzoquinone + S-Adenosyl-L-homocysteine (R08774). Catalysed by demethylmenaquinone methyltransferase / 2-methoxy-6-polyprenyl-1,4-benzoquinol methylase: ubiE.
2-Polyprenyl-3-methyl-6-methoxy-1,4-benzoquinone <=> 2-Polyprenyl-3-methyl-5-hydroxy-6-methoxy-1,4-benzoquinone. 2-Polyprenyl-3-methyl-6-methoxy-1,4-benzoquinone + Reduced acceptor + Oxygen <=> 2-Polyprenyl-3-methyl-5-hydroxy-6-methoxy-1,4-benzoquinone + Acceptor + H2O (R08775, EC 1.14.13.-). Catalysed by 3-demethoxyubiquinol 3-hydroxylase: coq7, RGQ30_21380.
Links Ubiquinol and Ubiquinone. 2 Ubiquinol + Oxygen + 8 H+ <=> 2 Ubiquinone + 2 H2O + 8 H+ (R11335, EC 7.1.1.3). Catalysed by cytochrome o ubiquinol oxidase subunit II: cyoA (RGQ30_13970); cytochrome o ubiquinol oxidase subunit I: cyoB (RGQ30_13980).
meso-2,6-Diaminoheptanedioate <=> UDP-N-acetylmuramoyl-L-alanyl-gamma-D-glutamyl-meso-2,6-diaminopimelate. ATP + UDP-N-acetylmuramoyl-L-alanyl-D-glutamate + meso-2,6-Diaminoheptanedioate <=> ADP + Orthophosphate + UDP-N-acetylmuramoyl-L-alanyl-gamma-D-glutamyl-meso-2,6-diaminopimelate (R02788, EC 6.3.2.13). Catalysed by UDP-N-acetylmuramoyl-L-alanyl-D-glutamate--2,6-diaminopimelate ligase: RGQ30_04720.
UDP-N-acetylmuramoyl-L-alanyl-gamma-D-glutamyl-meso-2,6-diaminopimelate <=> UDP-N-acetylmuramoyl-L-alanyl-D-glutamyl-6-carboxy-L-lysyl-D-alanyl-D-alanine. ATP + UDP-N-acetylmuramoyl-L-alanyl-gamma-D-glutamyl-meso-2,6-diaminopimelate + D-Alanyl-D-alanine <=> ADP + Orthophosphate + UDP-N-acetylmuramoyl-L-alanyl-D-glutamyl-6-carboxy-L-lysyl-D-alanyl-D-alanine (R04617, EC 6.3.2.10). Catalysed by UDP-N-acetylmuramoyl-tripeptide--D-alanyl-D-alanine ligase: murF (RGQ30_04730).
UDP-N-acetylmuramoyl-L-alanyl-D-glutamyl-6-carboxy-L-lysyl-D-alanyl-D-alanine <=> Undecaprenyl-diphospho-N-acetylmuramoyl-L-alanyl-D-glutamyl-meso-2,6-diaminopimeloyl-D-alanyl-D-alanine. UDP-N-acetylmuramoyl-L-alanyl-D-glutamyl-6-carboxy-L-lysyl-D-alanyl-D-alanine + di-trans,poly-cis-Undecaprenyl phosphate <=> UMP + Undecaprenyl-diphospho-N-acetylmuramoyl-L-alanyl-D-glutamyl-meso-2,6-diaminopimeloyl-D-alanyl-D-alanine (R05630, EC 2.7.8.13). Catalysed by phospho-N-acetylmuramoyl-pentapeptide-transferase: mraY (RGQ30_04740).
Undecaprenyl-diphospho-N-acetylmuramoyl-L-alanyl-D-glutamyl-meso-2,6-diaminopimeloyl-D-alanyl-D-alanine <=> Undecaprenyl-diphospho-N-acetylmuramoyl-(N-acetylglucosamine)-L-alanyl-D-glutamyl-meso-2,6-diaminopimeloyl-D-alanyl-D-alanine. Undecaprenyl-diphospho-N-acetylmuramoyl-L-alanyl-D-glutamyl-meso-2,6-diaminopimeloyl-D-alanyl-D-alanine + UDP-N-acetyl-alpha-D-glucosamine <=> Undecaprenyl-diphospho-N-acetylmuramoyl-(N-acetylglucosamine)-L-alanyl-D-glutamyl-meso-2,6-diaminopimeloyl-D-alanyl-D-alanine + UDP (R05032, EC 2.4.1.227). Catalysed by UDP-N-acetylglucosamine--N-acetylmuramyl-(pentapeptide) pyrophosphoryl-undecaprenol N-acetylglucosamine transferase: murG (RGQ30_04770).
UDP-glucose <=> Cellulose. UDP-glucose + Cellulose <=> UDP + Cellulose (R02889, EC 2.4.1.12). Catalysed by cellulose synthase (UDP-forming): bcsA_1 (RGQ30_22410), bcsA_2 (RGQ30_28960).
O-Succinyl-L-homoserine <=> L-Homocysteine. O-Succinyl-L-homoserine + Hydrogen sulfide <=> L-Homocysteine + Succinate (R01288, EC 2.5.1.-). Catalysed by O-succinylhomoserine sulfhydrylase: RGQ30_11750.
(Indol-3-yl)acetamide <=> Indole-3-acetate. (Indol-3-yl)acetamide + H2O <=> Indole-3-acetate + Ammonia (R03096, EC 3.5.1.4). Catalysed by amidase: RGQ30_14800, RGQ30_18900.
3-Indoleacetonitrile <=> Indole-3-acetate. 3-Indoleacetonitrile + 2 H2O <=> Indole-3-acetate + Ammonia (R03093, EC 3.5.5.1). Catalysed by nitrilase: RGQ30_11490.
Formylanthranilate <=> Anthranilate. Formylanthranilate + H2O <=> Formate + Anthranilate (R00988, EC 3.5.1.9). Catalysed by arylformamidase: RGQ30_06380.
3-Hydroxyanthranilate <=> Cinnavalininate. 2 3-Hydroxyanthranilate + 4 Oxygen <=> Cinnavalininate + 2 Superoxide + 2 Hydrogen peroxide + 2 H+ (R02670, EC 1.11.1.21, 1.11.1.6). Catalysed by catalase: RGQ30_12300, RGQ30_23370; catalase-peroxidase: katG.
Nicotinate D-ribonucleotide <=> Nicotinate D-ribonucleoside. Nicotinate D-ribonucleotide + H2O <=> Nicotinate D-ribonucleoside + Orthophosphate (R03346, EC 3.1.3.5). Catalysed by 5'/3'-nucleotidase: surE.
NAD+ <=> NADP+. ATP + NAD+ <=> ADP + NADP+ (R00104, EC 2.7.1.23). Catalysed by NAD+ kinase: RGQ30_19190.
NAD+ <=> Nicotinamide. NAD+ + Histone N6-acetyl-L-lysine + H2O <=> Nicotinamide + Histone-L-lysine + O-Acetyl-ADP-ribose + H+ (R10633, EC 2.3.1.286). Catalysed by NAD-dependent protein deacetylase/lipoamidase: RGQ30_20210.
NAD+ <=> Nicotinamide. NAD+ + Protein N6-acetyl-L-lysine + H2O <=> Nicotinamide + Protein lysine + O-Acetyl-ADP-ribose + H+ (R10634, EC 2.3.1.286). Catalysed by NAD-dependent protein deacetylase/lipoamidase: RGQ30_20210.
